One subsystem of Path2Models BMID000000142815, a genome-scale metabolic model of Helicobacter pylori Rif1: 9 reactions and 5 genes.
The model assigns no subsystems; reactions are grouped by the KEGG pathway of their KEGG reaction, so a group may be only a fragment of its pathway. Arrows are two-way because the pipeline did not curate directions.

reaction | equation | compartment | EC | gene rule | PMID
4-hydroxy-3-polyprenylbenzoate carboxy-lyase | H(+) + 4-Hydroxy-3-polyprenylbenzoate ⇌ CO(2) + 2-Polyprenylphenol | intracellular | 4.1.1.- | C695_02010 or C695_07660 | -
3-octaprenyl-4-hydroxybenzoate carboxy-lyase | H(+) + 4-hydroxy-3-octaprenylbenzoate ⇌ CO(2) + 2-octaprenylphenol | intracellular | 4.1.1.- | C695_02010 or C695_07660 | -
R06859 | H(+) + Phylloquinone + S-adenosyl-L-homocysteine ⇌ S-adenosyl-L-methionine + demethylphylloquinone | intracellular | 2.1.1.163 | C695_07700 | -
S-adenosyl-L-methione:demethylmenaquinone methyltransferase | H(+) + S-adenosyl-L-homocysteine + Menaquinone ⇌ S-adenosyl-L-methionine + 2-Demethylmenaquinone | intracellular | 2.1.1.163 | C695_07700 | -
R08774 | S-adenosyl-L-homocysteine + 2-Polyprenyl-3-methyl-6-methoxy-1,4-benzoquinone ⇌ S-adenosyl-L-methionine + 2-Polyprenyl-6-methoxy-1,4-benzoquinone | intracellular | 2.1.1.201 | C695_07700 | -
methyltransferase | H(+) + S-adenosyl-L-homocysteine + 2-Octaprenyl-3-methyl-6-methoxy-1,4-benzoquinone ⇌ S-adenosyl-L-methionine + 6-methoxy-2-octaprenyl-1,4-benzoquinone | intracellular | 2.1.1.163, 2.1.1.201 | C695_07700 | -
L-tyrosine:2-oxoglutarate aminotransferase | 2-oxoglutarate + L-tyrosine zwitterion ⇌ 3-(4-hydroxyphenyl)pyruvate + L-glutamate | intracellular | 2.6.1.1, 2.6.1.5, 2.6.1.57, 2.6.1.9 | C695_03480 | -
Polyisopentenylpyrolinate:4-hydroxybenzoate nonaprenyltransferase | H(+) + diphosphate(3-) + 4-Hydroxy-3-polyprenylbenzoate ⇌ 4-hydroxybenzoate + all-trans-Polyprenyl diphosphate | intracellular | 2.5.1.-, 2.5.1.39 | C695_07030 | -
all-trans-octaprenyl-diphosphate:4-hydroxybenzoate 3-octaprenyltransferase | 4-hydroxybenzoate + all-trans-Octaprenyl diphosphate ⇌ diphosphate(3-) + 4-hydroxy-3-octaprenylbenzoate | intracellular | 2.5.1.-, 2.5.1.39 | C695_07030 | -

Genes: C695_02010, C695_07660, C695_07030, C695_07700, C695_03480

Subsystem: Ubiquinone and other terpenoid-quinone biosynthesis